One subsystem of BiGGr 562_58147, a genome-scale metabolic model of Escherichia coli (genome 562.58147): 38 reactions and 40 genes.
The model file names no subsystems; reactions are grouped by the subsystem or pathway that their identifiers have in BiGG, VMH, KEGG or MetaCyc, so a group may be only a fragment of its pathway.

- D-alanyl-D-alanine zwitterion + water -> 2 D-alanine in the cytosol. D-alanine-D-alanine dipeptidase (EC 3.4.13.22), encoded by GMEPEEMA_02350.
- Two disacharide linked murein units, pentapeptide crosslinked tetrapeptide (A2pm->D-ala) (middle of chain) + water -> Two linked disacharide pentapeptide and tetrapeptide murein units (uncrosslinked, middle of chain) in the periplasm. Murein D,D-endopeptidase (murein5px4p) (periplasm), encoded by GMEPEEMA_00573 or GMEPEEMA_01536 or GMEPEEMA_01734 or GMEPEEMA_01691 or GMEPEEMA_03467 or GMEPEEMA_02218 or GMEPEEMA_02013.
- Three disacharide linked murein units (tetrapeptide crosslinked tetrapeptide (A2pm->D-ala) & tetrapeptide corsslinked tetrapeptide (A2pm->D-ala)) (middle of chain) + water -> Three disacharide linked murein units (tetrapeptide crosslinked tetrapeptide (A2pm->D-ala), one uncrosslinked tetrapaptide) (middle of chain) in the periplasm. Murein D,D-endopeptidase (murein4px4px4p) (periplasm), encoded by GMEPEEMA_00573 or GMEPEEMA_01536 or GMEPEEMA_01734 or GMEPEEMA_03467 or GMEPEEMA_01691 or GMEPEEMA_02218 or GMEPEEMA_02013.
- Three disacharide linked murein units (tetrapeptide crosslinked tetrapeptide (A2pm->D-ala), one uncrosslinked tetrapaptide) (middle of chain) -> N-Acetyl-D-glucosamine(anhydrous)N-Acetylmuramyl-tetrapeptide + Two disacharide linked murein units, tetrapeptide corsslinked tetrapeptide (A2pm->D-ala) (middle of chain) in the periplasm. Murein lytic transglycosylase (murein4px4p4p) (periplasm), encoded by GMEPEEMA_03934 or GMEPEEMA_01043 or GMEPEEMA_01156 or GMEPEEMA_02630 or GMEPEEMA_00876 or GMEPEEMA_01268 or GMEPEEMA_03715 or GMEPEEMA_02761.
- N-Acetyl-D-glucosamine(anhydrous)N-Acetylmuramyl-tetrapeptide [periplasm] + hydron [periplasm] -> N-Acetyl-D-glucosamine(anhydrous)N-Acetylmuramyl-tetrapeptide [cytosol] + hydron [cytosol]. GlcNAc-anhMurNAc tetrapeptide transport in via proton symport (periplasm), encoded by GMEPEEMA_03411.
- N-Acetyl-D-glucosamine(anhydrous)N-Acetylmuramyl-tetrapeptide + water -> L-alanine-D-glutamate-meso-2,6-diaminoheptanedioate-D-alanine + N-Acetyl-D-glucosamine(anhydrous)N-Acetylmuramic acid in the cytosol. N-Acetyl-D-glucosamine(anhydrous)N-Acetylmuramyl-tetrapeptide amidase, encoded by GMEPEEMA_03817.
- L-alanine-D-glutamate-meso-2,6-diaminoheptanedioate-D-alanine + water -> L-alanine-D-glutamate-meso-2,6-diaminoheptanedioate + D-alanine in the cytosol. Tetrapeptide L,D-carboxypeptidase, encoded by GMEPEEMA_02631.
- L-alanine-D-glutamate-meso-2,6-diaminoheptanedioate + water -> meso-2,6-diaminopimelic acid dizwitterion + L-alanyl-D-glutamate(1-) in the cytosol. L-alanyl-gamma-D-glutamyl-meso-diaminopimelate hydrolase, encoded by GMEPEEMA_02486.
- L-alanyl-D-glutamate(1-) <-> L-alanyl-L-glutamate(1-) in the cytosol. L-alanyl-gamma-glutamate epimerase (EC 5.1.1.20), encoded by GMEPEEMA_02487.
- L-alanyl-L-glutamate(1-) + water -> L-alanine + L-glutamate(1-) in the cytosol. L-alanyl-gamma-L-glutamate peptidase (EC 3.4.13.18), encoded by GMEPEEMA_03666.
- L-alanine-D-glutamate-meso-2,6-diaminoheptanedioate + ATP(4-) + UDP-N-acetyl-alpha-D-muramate(3-) -> ADP(3-) + hydron + hydrogenphosphate + UDP-N-acetyl-alpha-D-muramoyl-L-alanyl-D-gamma-glutamyl-meso-2,6-diaminoheptanedioate(4-) in the cytosol. UDP-N-acetylmuramate:L-alanyl-gamma-D-glutamyl-meso-diaminopimelate ligase, encoded by GMEPEEMA_04089.
- L-alanine-D-glutamate-meso-2,6-diaminoheptanedioate-D-alanine + ATP(4-) + UDP-N-acetyl-alpha-D-muramate(3-) -> UDP-N-acetylmuramoyl-L-alanyl-D-gamma-glutamyl-meso-2,6-diaminopimelate-D-alanine + ADP(3-) + hydron + hydrogenphosphate in the cytosol. UDP-N-acetylmuramate:L-alanyl-gamma-D-glutamyl-meso-diaminopimelate-D-alanine ligase, encoded by GMEPEEMA_04089.
- UDP-N-acetylmuramoyl-L-alanyl-D-gamma-glutamyl-meso-2,6-diaminopimelate-D-alanine + water -> D-alanine + UDP-N-acetyl-alpha-D-muramoyl-L-alanyl-D-gamma-glutamyl-meso-2,6-diaminoheptanedioate(4-) in the cytosol. UDP-N-acetylmuramoyl-L-alanyl-D-gamma-glutamyl-meso-2,6-diaminopimelate-D-alanine L,D-carboxypeptidase, encoded by GMEPEEMA_02631.
- N-Acetyl-D-glucosamine(anhydrous)N-Acetylmuramic acid + water -> N-acetyl-D-glucosamine + 1,6-anhydro-N-acetyl-beta-muramate in the cytosol. N-Acetyl-D-glucosamine(anhydrous)N-Acetylmuramyl beta -1,4-N-acetylglucosaminidase, encoded by GMEPEEMA_02751.
- N-acetyl-D-glucosamine + ATP(4-) -> N-acetyl-D-glucosamine 6-phosphate(2-) + ADP(3-) + hydron in the cytosol. N-acetylglucosamine kinase (EC 2.7.1.59), encoded by GMEPEEMA_02739.
- 1,6-anhydro-N-acetyl-beta-muramate + ATP(4-) + water -> N-acetyl-beta-muramate 6-phosphate + ADP(3-) + hydron in the cytosol. 1,6-anhydrous-N-Acetylmuramate kinase, encoded by GMEPEEMA_02233.
- N-Acetyl-D-glucosamine(anhydrous)N-Acetylmuramyl-tetrapeptide + water -> N-Acetyl-D-glucosamine(anhydrous)N-Acetylmuramyl-tripeptide + D-alanine in the cytosol. N-Acetyl-D-glucosamine(anhydrous)N-Acetylmuramyl-tetrapeptide L,D-carboxypeptidase, encoded by GMEPEEMA_02631.
- N-Acetyl-D-glucosamine(anhydrous)N-Acetylmuramyl-tripeptide + water -> L-alanine-D-glutamate-meso-2,6-diaminoheptanedioate + N-Acetyl-D-glucosamine(anhydrous)N-Acetylmuramic acid in the cytosol. N-Acetyl-D-glucosamine(anhydrous)N-Acetylmuramyl-tripeptide amidase, encoded by GMEPEEMA_03817.
- N-Acetyl-D-glucosamine(anhydrous)N-Acetylmuramyl-tripeptide + water -> 1,6-anhydrous-N-Acetylmuramyl-tripeptide + N-acetyl-D-glucosamine in the cytosol. N-Acetyl-D-glucosamine(anhydrous)N-Acetylmuramyl-tripeptide beta -1,4-N-acetylglucosaminidase, encoded by GMEPEEMA_02751.
- 1,6-anhydrous-N-Acetylmuramyl-tripeptide + water -> L-alanine-D-glutamate-meso-2,6-diaminoheptanedioate + 1,6-anhydro-N-acetyl-beta-muramate in the cytosol. Anhydrous-N-Acetylmuramyl-tripeptide amidase, encoded by GMEPEEMA_03817.
- N-Acetyl-D-glucosamine(anhydrous)N-Acetylmuramyl-tetrapeptide + water -> 1,6-anhydrous-N-Acetylmuramyl-tetrapeptide + N-acetyl-D-glucosamine in the cytosol. N-Acetyl-D-glucosamine(anhydrous)N-Acetylmuramyl-tetrapeptide beta -1,4-N-acetylglucosaminidase, encoded by GMEPEEMA_02751.
- 1,6-anhydrous-N-Acetylmuramyl-tetrapeptide + water -> 1,6-anhydrous-N-Acetylmuramyl-tripeptide + D-alanine in the cytosol. Anhydrous-N-Acetylmuramyl-tetrapeptide L,D-carboxypeptidase, encoded by GMEPEEMA_02631.
- 1,6-anhydrous-N-Acetylmuramyl-tetrapeptide + water -> L-alanine-D-glutamate-meso-2,6-diaminoheptanedioate-D-alanine + 1,6-anhydro-N-acetyl-beta-muramate in the cytosol. Anhydrous-N-Acetylmuramyl-tetrapeptide amidase, encoded by GMEPEEMA_03817.
- N-Acetyl-D-glucosamine(anhydrous)N-Acetylmuramyl-tetrapeptide + water -> L-alanine-D-glutamate-meso-2,6-diaminoheptanedioate-D-alanine + N-Acetyl-D-glucosamine(anhydrous)N-Acetylmuramic acid in the periplasm. N-Acetyl-D-glucosamine(anhydrous)N-Acetylmuramyl-tetrapeptide amidase (periplasm), encoded by GMEPEEMA_01039 or GMEPEEMA_04159 or GMEPEEMA_01385 or GMEPEEMA_02987.
- L-alanine-D-glutamate-meso-2,6-diaminoheptanedioate-D-alanine [periplasm] + ATP(4-) [cytosol] + water [cytosol] -> L-alanine-D-glutamate-meso-2,6-diaminoheptanedioate-D-alanine [cytosol] + ADP(3-) [cytosol] + hydron [cytosol] + hydrogenphosphate [cytosol]. Tetrapeptide (LalaDgluMdapDala) transport via ABC system (periplasm), encoded by (GMEPEEMA_02575 and GMEPEEMA_02571 and GMEPEEMA_02574 and GMEPEEMA_02573 and GMEPEEMA_02572) or (GMEPEEMA_01689 and GMEPEEMA_01686 and GMEPEEMA_01688 and GMEPEEMA_01687).
- L-alanine-D-glutamate-meso-2,6-diaminoheptanedioate-D-alanine + water -> L-alanine-D-glutamate-meso-2,6-diaminoheptanedioate + D-alanine in the periplasm. Tetrapeptide L,D-carboxypeptidase (periplasm), encoded by GMEPEEMA_01691.
- L-alanine-D-glutamate-meso-2,6-diaminoheptanedioate [periplasm] + ATP(4-) [cytosol] + water [cytosol] -> L-alanine-D-glutamate-meso-2,6-diaminoheptanedioate [cytosol] + ADP(3-) [cytosol] + hydron [cytosol] + hydrogenphosphate [cytosol]. Tripeptide (LalaDgluMdap) transport via ABC system (periplasm), encoded by (GMEPEEMA_02573 and GMEPEEMA_02571 and GMEPEEMA_02574 and GMEPEEMA_02482 and GMEPEEMA_02572) or (GMEPEEMA_01689 and GMEPEEMA_01686 and GMEPEEMA_01688 and GMEPEEMA_01687) or (GMEPEEMA_02573 and GMEPEEMA_02571 and GMEPEEMA_02572 and GMEPEEMA_02574 and GMEPEEMA_02575).
- N-Acetyl-D-glucosamine(anhydrous)N-Acetylmuramic acid [periplasm] + hydron [periplasm] -> N-Acetyl-D-glucosamine(anhydrous)N-Acetylmuramic acid [cytosol] + hydron [cytosol]. GlcNAc-anhMurNAc transport in via proton symport (periplasm), encoded by GMEPEEMA_03411.
- N-Acetyl-D-glucosamine(anhydrous)N-Acetylmuramyl-tetrapeptide + water -> N-Acetyl-D-glucosamine(anhydrous)N-Acetylmuramyl-tripeptide + D-alanine in the periplasm. N-Acetyl-D-glucosamine(anhydrous)N-Acetylmuramyl-tetrapeptide L,D-carboxypeptidase (periplasmic), encoded by GMEPEEMA_01691.
- N-Acetyl-D-glucosamine(anhydrous)N-Acetylmuramyl-tripeptide [periplasm] + hydron [periplasm] -> N-Acetyl-D-glucosamine(anhydrous)N-Acetylmuramyl-tripeptide [cytosol] + hydron [cytosol]. GlcNAc-anhMurNAc tripeptide transport in via proton symport (periplasm), encoded by GMEPEEMA_03411.
- N-Acetyl-D-glucosamine(anhydrous)N-Acetylmuramyl-tripeptide + water -> L-alanine-D-glutamate-meso-2,6-diaminoheptanedioate + N-Acetyl-D-glucosamine(anhydrous)N-Acetylmuramic acid in the periplasm. N-Acetyl-D-glucosamine(anhydrous)N-Acetylmuramyl-tripeptide amidase (periplasm), encoded by GMEPEEMA_04159 or GMEPEEMA_01385 or GMEPEEMA_01039 or GMEPEEMA_02987.
- Two disacharide linked murein units, tetrapeptide corsslinked tetrapeptide (A2pm->D-ala) (middle of chain) + water -> Two linked disacharide tetrapeptide murein units (uncrosslinked, middle of chain) in the periplasm. Murein D,D-endopeptidase (murein4px4p) (periplasm), encoded by GMEPEEMA_00573 or GMEPEEMA_01536 or GMEPEEMA_01734 or GMEPEEMA_02218 or GMEPEEMA_02013 or GMEPEEMA_01691 or GMEPEEMA_03467.
- Two linked disacharide tetrapeptide murein units (uncrosslinked, middle of chain) -> 2 N-Acetyl-D-glucosamine(anhydrous)N-Acetylmuramyl-tetrapeptide in the periplasm. Murein lytic transglycosylase (murein4p4p) (periplasm), encoded by GMEPEEMA_00876 or GMEPEEMA_03934 or GMEPEEMA_01043 or GMEPEEMA_01156 or GMEPEEMA_02630 or GMEPEEMA_01268 or GMEPEEMA_03715 or GMEPEEMA_02761.
- Two disacharide linked murein units, tripeptide crosslinked tetrapeptide (A2pm->D-ala) (middle of chain) + water -> Two linked disacharide tetrapeptide and tripeptide murein units (uncrosslinked, middle of chain) in the periplasm. Murein D,D-endopeptidase (murein3px4p) (periplasm), encoded by GMEPEEMA_00573 or GMEPEEMA_01536 or GMEPEEMA_01734 or GMEPEEMA_02218 or GMEPEEMA_02013 or GMEPEEMA_01691 or GMEPEEMA_03467.
- Two linked disacharide tetrapeptide and tripeptide murein units (uncrosslinked, middle of chain) -> N-Acetyl-D-glucosamine(anhydrous)N-Acetylmuramyl-tripeptide + N-Acetyl-D-glucosamine(anhydrous)N-Acetylmuramyl-tetrapeptide in the periplasm. Murein lytic transglycosylase (murein4p3p) (periplasm), encoded by GMEPEEMA_00876 or GMEPEEMA_03934 or GMEPEEMA_01043 or GMEPEEMA_01156 or GMEPEEMA_02630 or GMEPEEMA_01268 or GMEPEEMA_03715 or GMEPEEMA_02761.
- Two disacharide linked murein units, tripeptide crosslinked tripeptide (A2pm->A2pm) (middle of chain) + water -> Two linked disacharide tripeptide murein units (uncrosslinked, middle of chain) in the periplasm. Murein L,D-endopeptidase (murein3px3p) (periplasm), encoded by GMEPEEMA_01536.
- Two linked disacharide tripeptide murein units (uncrosslinked, middle of chain) -> 2 N-Acetyl-D-glucosamine(anhydrous)N-Acetylmuramyl-tripeptide in the periplasm. Murein lytic transglycosylase (murein3p3p) (periplasm), encoded by GMEPEEMA_03934 or GMEPEEMA_01043 or GMEPEEMA_01156 or GMEPEEMA_02630 or GMEPEEMA_00876 or GMEPEEMA_01268 or GMEPEEMA_03715 or GMEPEEMA_02761.
- Two disacharide linked murein units, pentapeptide corsslinked tripeptide (A2pm->A2pm) (middle of chain) + water -> Two linked disacharide pentapeptide and tripeptide murein units (uncrosslinked, middle of chain) in the periplasm. Murein L,D-endopeptidase (murein5px3p) (periplasm), encoded by GMEPEEMA_01536.

Subsystem: Murein Recycling